Pathway: Chloroalkane and chloroalkene degradation - Bacillus velezensis UCMB5033
KEGG pathway bama00625
Organism: Bacillus velezensis UCMB5033 (Prokaryotes > Bacteria > Bacilli > Bacillus)
Projected from a reference pathway through KEGG orthologs, so not all of it need apply to this organism.
Class: Metabolism > Xenobiotics biodegradation and metabolism

[Reactions]
Chloroacetaldehyde => Chloroacetic acid. Chloroacetaldehyde + NAD+ + H2O <=> Chloroacetic acid + NADH + H+ (R05286, EC 1.2.1.3). Catalysed by aldehyde dehydrogenase (NAD+): dhaS (RBAU_1875), ywdH (RBAU_2800), aldX (RBAU_3817).
Chloroacetic acid => Glycolate. Chloroacetic acid + H2O <=> Glycolate + Hydrochloric acid (R05287, EC 3.8.1.2). Catalysed by 2-haloacid dehalogenase: yfnB (RBAU_0218).
trans-3-Chloro-2-propene-1-ol => trans-3-Chloroallyl aldehyde. trans-3-Chloro-2-propene-1-ol + NAD+ <=> trans-3-Chloroallyl aldehyde + NADH + H+ (R05233, EC 1.1.1.1). Catalysed by S-(hydroxymethyl)glutathione dehydrogenase / alcohol dehydrogenase: RBAU_0330, adhB (RBAU_0548); alcohol dehydrogenase, propanol-preferring: adh (RBAU_1718).
trans-3-Chloroallyl aldehyde => trans-3-Chloroacrylic acid. trans-3-Chloroallyl aldehyde + H2O <=> trans-3-Chloroacrylic acid + 2 H+ (R05237, EC 1.2.1.3). Catalysed by aldehyde dehydrogenase (NAD+): dhaS, ywdH, aldX.
cis-3-Chloro-2-propene-1-ol => cis-3-Chloroallyl aldehyde. cis-3-Chloro-2-propene-1-ol + NAD+ <=> cis-3-Chloroallyl aldehyde + NADH + H+ (R05234, EC 1.1.1.1). Catalysed by S-(hydroxymethyl)glutathione dehydrogenase / alcohol dehydrogenase: RBAU_0330, adhB; alcohol dehydrogenase, propanol-preferring: adh.
cis-3-Chloroallyl aldehyde => cis-3-Chloroacrylic acid. cis-3-Chloroallyl aldehyde + H2O <=> cis-3-Chloroacrylic acid + 2 H+ (R05238, EC 1.2.1.3). Catalysed by aldehyde dehydrogenase (NAD+): dhaS, ywdH, aldX.
